Reactions with no subsystem in Berryella intestinalis (part 2 of 2)
Subsystem of 1531429.0 (lanl/friendlyNets), a genome-scale metabolic model of Berryella intestinalis. It holds 237 reactions and 157 genes.

112. 8-methyl-3-oxo-nonanoyl-ACP:NADP+ oxidoreductase (rxn05418_c0), EC 1.1.1.0
   8-methyl-3-oxo-nonanoyl-ACP + NADPH + H+ ⇌ 8-methyl-3-hydroxy-nonanoyl-ACP + NADP  (cytosol)
   Genes: AJC12427.1

113. NAD kinase (dTTP) (rxn10060_c0), EC 2.7.1.23
   TTP + NAD → dTDP + NADP + H+  (cytosol)
   Genes: AJC12341.1

114. methionyl aminopeptidase (rxn12638_c0)
   gly-pro-L + H2O → Glycine + L-Proline  (cytosol)
   Genes: AJC12343.1 or AJC12633.1 or AJC12676.1

115. FACOAL150(anteiso) (rxn05248_c0), EC 6.2.1.3
   fa4 + ATP + CoA → fa4coa + PPi + AMP  (cytosol)
   Genes: AJC12566.1 or AJC12432.1

116. lactate oxidation (rxn08792_c0), EC 1.1.2.3
   L-Lactate + Ubiquinone-8 → Pyruvate + Ubiquinol-8  (cytosol)
   Genes: AJC12477.1

117. pyruvate ferredoxin oxidoreductase (rxn05938_c0), EC 1.2.7.1
   Reducedferredoxin + CO2 + Acetyl-CoA + H+ ⇌ Oxidizedferredoxin + CoA + Pyruvate  (cytosol)
   Genes: AJC12358.1

118. 2-Acetolactate pyruvate-lyase (carboxylating) (rxn02185_c0), EC 2.2.1.6
   Pyruvate + 2-Hydroxyethyl-ThPP → TPP + ALCTT  (cytosol)

119. (S)-2-Aceto-2-hydroxybutanoate pyruvate-lyase (carboxylating) (rxn03194_c0), EC 2.2.1.6
   2-Oxobutyrate + 2-Hydroxyethyl-ThPP ⇌ TPP + 2-Aceto-2-hydroxybutanoate  (cytosol)
   Genes: AJC11994.1 and AJC11995.1

120. pyruvate carboxylase (rxn11274_c0)
   H2O + ATP + CO2 + Pyruvate → ADP + Phosphate + Oxaloacetate + 2 H+  (cytosol)

121. 3-(indol-3-yl)pyruvate:ferredoxin oxidoreductase (decarboxylating,CoA-indole-acetylating) (rxn07193_c0), EC 1.2.7.8
   Indolepyruvate + CoA + Oxidizedferredoxin ⇌ S-2-(Indol-3-yl)acetyl-CoA + CO2 + Reducedferredoxin  (cytosol)
   Genes: AJC11355.1 or AJC11986.1 or AJC11356.1 or AJC11985.1

122. isopentadecanoyl-Diacylglycerol kinase (rxn10256_c0), EC 2.7.1.107
   1,2-Diisopentadecanoyl-sn-glycerol + ATP ⇌ 1,2-diisopentadecanoyl-sn-glycerol 3-phosphate + ADP  (cytosol)
   Genes: AJC11954.1

123. isopentadecanoyl-phosphatidate cytidylyltransferase (rxn10223_c0), EC 2.7.7.41
   CTP + 1,2-diisopentadecanoyl-sn-glycerol 3-phosphate → PPi + H+ + CDP-1,2-diisopentadecanoylglycerol  (cytosol)
   Genes: AJC11740.1

124. diacylglycerol kinase (n-C18:1) (rxn08300_c0), EC 2.7.1.107
   1,2-Diacyl-sn-glycerol dioctadec-11-enoyl + ATP ⇌ 1,2-dioctadec-11-enoyl-sn-glycerol 3-phosphate + ADP  (cytosol)
   Genes: AJC11954.1

125. CDP-diacylglycerol synthetase (n-C18:1) (rxn08312_c0), EC 2.7.7.41
   CTP + 1,2-dioctadec-11-enoyl-sn-glycerol 3-phosphate → PPi + H+ + CDP-1,2-dioctadec-11-enoylglycerol  (cytosol)
   Genes: AJC11740.1

126. diacylglycerol kinase (n-C16:0) (rxn08297_c0), EC 2.7.1.107
   1,2-Diacyl-sn-glycerol dihexadecanoyl + ATP → 1,2-dihexadecanoyl-sn-glycerol 3-phosphate + ADP  (cytosol)
   Genes: AJC11954.1

127. CDP-diacylglycerol synthetase (n-C16:0) (rxn08309_c0), EC 2.7.7.41
   CTP + 1,2-dihexadecanoyl-sn-glycerol 3-phosphate → PPi + H+ + CDP-1,2-dihexadecanoylglycerol  (cytosol)
   Genes: AJC11740.1

128. 4-methyl-3-oxo-pentanoyl-ACP:NADP+ oxidoreductase (rxn05410_c0), EC 1.1.1.0
   4-methyl-3-oxo-pentanoyl-ACP + NADPH + H+ ⇌ 4-methyl-3-hydroxy-pentanoyl-ACP + NADP  (cytosol)
   Genes: AJC12427.1

129. 10-methyl-3-oxo-undecanoyl-ACP:NADP+ oxidoreductase (rxn05422_c0), EC 1.1.1.0
   10-methyl-3-oxo-undecanoyl-ACP + NADPH + H+ ⇌ 10-methyl-3-hydroxy-undecanoyl-ACP + NADP  (cytosol)
   Genes: AJC12427.1

130. 5-methyl-3-oxo-hexanoyl-ACP:NADP+ oxidoreductase (rxn05385_c0), EC 1.1.1.0
   5-methyl-3-oxo-hexanoyl-ACP + NADPH + H+ ⇌ 5-methyl-3-hydroxy-hexanoyl-ACP + NADP  (cytosol)
   Genes: AJC12427.1

131. Undecaprenyl-diphospho-N-acetylmuramoyl-(N-acetylglucosamine)- (rxn03406_c0), EC 6.3.1.2
   Undecaprenyl-diphospho-N-acetylmuramoyl-(N-acetylglucosamine)-L-alanyl-D-glutamyl-L-lysyl-D-alanyl-D-alanine + ATP + NH3 → Undecaprenyl-diphospho-N-acetylmuramoyl-(N-acetylglucosamine)-L-alanyl-D-glutaminyl-L-lysyl-D-alanyl-D-alanine + ADP + Phosphate + H+  (cytosol)
   Genes: AJC12289.1

132. guanylate kinase (GMP:dATP) (rxn09562_c0)
   dATP + H+ + GMP ⇌ GDP + dADP  (cytosol)
   Genes: AJC11940.1

133. RNA transcription (rxn13784_c0)
   → RNA transcription  (cytosol)
   Genes: (AJC12252.1 or AJC12251.1) and AJC12387.1 and AJC12459.1 and (AJC12252.1 or AJC12251.1)

134. murein D,D-carboxypeptidase (murein5p4p) (periplasm) (rxn08893_c0), EC 3.4.16.4
   two linked disacharide pentapeptide and tetrapeptide murein units (uncrosslinked, middle of chain) + H2O ⇌ D-Alanine + two linked disacharide tetrapeptide murein units (uncrosslinked, middle of chain)  (cytosol)
   Genes: AJC11988.1

135. D-alanine-poly(phosphoribitol) ligase (rxn10191_c0), EC 6.1.1.13
   45 ATP + 45 D-Alanine + Prenol-45n teichoic acid → Prenol-45n teichoic acid-alanine substituted + 45 PPi + 45 AMP + 90 H+  (cytosol)
   Genes: AJC12559.1 and AJC12558.1

136. murein D,D-carboxypeptidase (murein5px4p) (periplasm) (rxn08890_c0), EC 3.4.16.4
   two disacharide linked murein units, pentapeptide crosslinked tetrapeptide (A2pm->D-ala) (middle of chain) + H2O ⇌ D-Alanine + two disacharide linked murein units, tetrapeptide corsslinked tetrapeptide (A2pm->D-ala) (middle of chain)  (cytosol)
   Genes: AJC11988.1

137. stearoyl-lipoteichoic acid synthesis (n=24), unlinked, D-alanine substituted (rxn10318_c0)
   24 ATP + 24 D-Alanine + Stearoyllipoteichoic acid (n=24), linked, unsubstituted → 24 PPi + 24 AMP + 48 H+ + Stearoyllipoteichoic acid (n=24), linked, D-alanine substituted  (cytosol)

138. murein D,D-endopeptidase (murein4px4p) (periplasm) (rxn08895_c0)
   two disacharide linked murein units, tetrapeptide corsslinked tetrapeptide (A2pm->D-ala) (middle of chain) + H2O ⇌ two linked disacharide tetrapeptide murein units (uncrosslinked, middle of chain)  (cytosol)
   Genes: AJC11988.1

139. 3-hydroxyacyl-[acyl-carrier-protein] dehydratase (n-C18:1) (rxn07980_c0), EC 4.2.1.61
   (R)-3-hydroxy-cis-vacc-11-enoyl-[acyl-carrier protein] ⇌ trans-3-cis-11-vacceoyl-[acyl-carrier protein] + H2O  (cytosol)
   Genes: AJC12165.1

140. 7-methyl-3-oxo-octanoyl-ACP:NADP+ oxidoreductase (rxn05389_c0), EC 1.1.1.0
   7-methyl-3-oxo-octanoyl-ACP + NADPH + H+ ⇌ NADP + 7-methyl-3-hydroxy-octanoyl-ACP  (cytosol)
   Genes: AJC12427.1

141. 7-methyl-3-hydroxy-octanoyl-ACP hydro-lyase (rxn05390_c0), EC 4.2.1.0
   7-methyl-3-hydroxy-octanoyl-ACP ⇌ 7-methyl-trans-oct-2-enoyl-ACP + H2O  (cytosol)
   Genes: AJC12165.1

142. aminopeptidase (rxn12643_c0), EC 3.4.13.18
   Ala-Leu + H2O → L-Leucine + L-Alanine  (cytosol)
   Genes: AJC12343.1 or AJC12633.1 or AJC12676.1

143. FACOAL170(anteiso) (rxn05251_c0), EC 6.2.1.3
   fa12 + ATP + CoA → fa12coa + PPi + AMP  (cytosol)
   Genes: AJC12566.1 or AJC12432.1

144. Protein biosynthesis (rxn13782_c0)
   → Protein biosynthesis  (cytosol)
   Genes: AJC12616.1 or AJC12409.1 or AJC12345.1 or (AJC11607.1 and AJC12241.1 and AJC12503.1 and AJC11850.1 and AJC11346.1 and AJC12228.1 and AJC12617.1 and AJC11794.1 and AJC12285.1 and AJC11809.1 and AJC11807.1 and AJC11590.1 and AJC11804.1 and AJC12710.1 and AJC11767.1 and AJC12462.1 and AJC11413.1 and AJC11608.1 and AJC11798.1 and AJC11839.1 and AJC12711.1 and AJC11795.1 and AJC11788.1 and AJC11569.1 and AJC11412.1 and AJC11789.1 and AJC11764.1 and AJC12624.1 and AJC11753.1 and AJC11801.1 and AJC11570.1 and AJC11347.1 and AJC12377.1 and AJC11791.1 and AJC11568.1 and AJC11803.1 and AJC11905.1 and AJC11810.1 and AJC11864.1 and AJC11790.1 and AJC12555.1 and AJC12348.1 and AJC12485.1 and AJC11797.1 and AJC11929.1 and AJC11945.1 and AJC11800.1 and AJC11844.1 and AJC12344.1 and AJC11806.1 and AJC11849.1 and AJC11805.1 and AJC11344.1 and AJC12463.1 and AJC11786.1 and AJC12634.1 and AJC11959.1 and AJC11808.1 and AJC12458.1 and AJC12460.1 and AJC12404.1 and AJC11678.1 and AJC11831.1 and AJC11785.1 and AJC12635.1 and AJC12461.1 and AJC11796.1 and AJC11483.1 and AJC11799.1 and AJC12286.1 and AJC11802.1)

145. 14-methyl-3-oxo-pentadecanoyl-ACP:NADP+ oxidoreductase (rxn05430_c0), EC 1.1.1.0
   14-methyl-3-oxo-pentadecanoyl-ACP + NADPH + H+ ⇌ 14-methyl-3-hydroxy-pentadecanoyl-ACP + NADP  (cytosol)
   Genes: AJC12427.1

146. 6-methyl-3-oxo-octanoyl-ACP:NADP+ oxidoreductase (rxn05364_c0), EC 1.1.1.0
   6-methyl-3-oxo-octanoyl-ACP + NADPH + H+ ⇌ NADP + 6-methyl-3-hydroxy-octanoyl-ACP  (cytosol)
   Genes: AJC12427.1

147. 6-methyl-3-hydroxy-octanoyl-ACP hydro-lyase (rxn05365_c0), EC 4.2.1.0
   6-methyl-3-hydroxy-octanoyl-ACP ⇌ 6-methyl-trans-oct-2-enoyl-ACP + H2O  (cytosol)
   Genes: AJC12165.1

148. N-Acetyl-D-glucosamine(anhydrous)N-Acetylmuramyl-tripeptide amidase (rxn08073_c0)
   N-Acetyl-D-glucosamine(anhydrous)N-Acetylmuramyl-tripeptide + H2O ⇌ L-alanine-D-glutamate-meso-2,6-diaminoheptanedioate + N-Acetyl-D-glucosamine(anhydrous)N-Acetylmuramic acid  (cytosol)
   Genes: AJC12667.1

149. anhydrous-N-Acetylmuramyl-tripeptide amidase (rxn08123_c0)
   1,6-anhydrous-N-Acetylmuramyl-tripeptide + H2O ⇌ 1,6-anhydrous-N-Acetylmuramate + L-alanine-D-glutamate-meso-2,6-diaminoheptanedioate  (cytosol)
   Genes: AJC12667.1

150. anhydrous-N-Acetylmuramyl-tetrapeptide amidase (rxn08124_c0)
   1,6-anhydrous-N-Acetylmuramyl-tetrapeptide + H2O ⇌ L-alanine-D-glutamate-meso-2,6-diaminoheptanedioate-D-alanine + 1,6-anhydrous-N-Acetylmuramate  (cytosol)
   Genes: AJC12667.1

151. N-Acetyl-D-glucosamine(anhydrous)N-Acetylmuramyl-tetrapeptide amidase (rxn08076_c0)
   N-Acetyl-D-glucosamine(anhydrous)N-Acetylmuramyl-tetrapeptide + H2O ⇌ L-alanine-D-glutamate-meso-2,6-diaminoheptanedioate-D-alanine + N-Acetyl-D-glucosamine(anhydrous)N-Acetylmuramic acid  (cytosol)
   Genes: AJC12667.1

152. 12-methyl-3-oxo-tetra-decanoyl-ACP:NADP+ oxidoreductase (rxn05376_c0), EC 1.1.1.0
   12-methyl-3-oxo-tetra-decanoyl-ACP + NADPH + H+ ⇌ NADP + 12-methyl-3-hydroxy-tetra-decanoyl-ACP  (cytosol)
   Genes: AJC12427.1

153. 12-methyl-3-hydroxy-tetra-decanoyl-ACP hydro-lyase (rxn05377_c0), EC 4.2.1.0
   12-methyl-3-hydroxy-tetra-decanoyl-ACP ⇌ 12-methyl-trans-tetra-dec-2-enoyl-ACP + H2O  (cytosol)
   Genes: AJC12165.1

154. isohexadecanoyl-Diacylglycerol kinase (rxn10258_c0), EC 2.7.1.107
   1,2-Diisohexadecanoyl-sn-glycerol + ATP → ADP + 1,2-diisohexadecanoyl-sn-glycerol 3-phosphate  (cytosol)
   Genes: AJC11954.1

155. isohexadecanoyl-phosphatidate cytidylyltransferase (rxn10225_c0), EC 2.7.7.41
   1,2-diisohexadecanoyl-sn-glycerol 3-phosphate + CTP → CDP-1,2-diisohexadecanoylglycerol + PPi + H+  (cytosol)
   Genes: AJC11740.1

156. Lysophospholipase L2 (2-acylglycerophosphoglycerol, n-C14:1) (rxn08847_c0), EC 3.1.1.5
   2-Acyl-sn-glycero-3-phosphoglycerol tetradec-7-enoyl + H2O → H+ + Glycerophosphoglycerol + tetradecenoate  (cytosol)
   Genes: AJC11512.1

157. diacylglycerol kinase (n-C18:0) (rxn08299_c0), EC 2.7.1.107
   1,2-Diacyl-sn-glycerol dioctadecanoyl + ATP → ADP + 1,2-dioctadecanoyl-sn-glycerol 3-phosphate  (cytosol)
   Genes: AJC11954.1

158. CDP-diacylglycerol synthetase (n-C18:0) (rxn08311_c0), EC 2.7.7.41
   1,2-dioctadecanoyl-sn-glycerol 3-phosphate + CTP → CDP-1,2-dioctadecanoylglycerol + PPi + H+  (cytosol)
   Genes: AJC11740.1

159. 14-methyl-3-oxo-hexa-decanoyl-ACP:NADP+ oxidoreductase (rxn05380_c0), EC 1.1.1.0
   14-methyl-3-oxo-hexa-decanoyl-ACP + NADPH + H+ ⇌ 14-methyl-3-hydroxy-hexa-decanoyl-ACP + NADP  (cytosol)
   Genes: AJC12427.1

160. NADH:hydrogen-peroxide oxidoreductase (rxn00066_c0), EC 1.11.1.1
   H2O2 + NADH + H+ → 2 H2O + NAD  (cytosol)
   Genes: AJC11645.1

161. 3-Phospho-D-glyceroyl phosphate phosphohydrolase (rxn01103_c0), EC 3.6.1.7
   H2O + 1,3-Bisphospho-D-glycerate → Phosphate + H+ + 3-Phosphoglycerate  (cytosol)
   Genes: AJC12594.1

162. 11-methyl-3-oxo-dodecanoyl-ACP:NADP+ oxidoreductase (rxn05397_c0), EC 1.1.1.0
   11-methyl-3-oxo-dodecanoyl-ACP + NADPH + H+ ⇌ 11-methyl-3-hydroxy-dodecanoyl-ACP + NADP  (cytosol)
   Genes: AJC12427.1

163. 15-methyl-3-oxo-hexa-decanoyl-ACP:NADP+ oxidoreductase (rxn05405_c0), EC 1.1.1.0
   15-methyl-3-oxo-hexa-decanoyl-ACP + NADPH + H+ ⇌ 15-methyl-3-hydroxy-hexa-decanoyl-ACP + NADP  (cytosol)
   Genes: AJC12427.1

164. isoheptadecanoyl-Diacylglycerol kinase (rxn10253_c0), EC 2.7.1.107
   1,2-Diisoheptadecanoyl-sn-glycerol + ATP ⇌ 1,2-diisoheptadecanoyl-sn-glycerol 3-phosphate + ADP  (cytosol)
   Genes: AJC11954.1

165. isoheptadecanoyl-phosphatidate cytidylyltransferase (rxn10220_c0), EC 2.7.7.41
   CTP + 1,2-diisoheptadecanoyl-sn-glycerol 3-phosphate → PPi + H+ + CDP-1,2-diisoheptadecanoylglycerol  (cytosol)
   Genes: AJC11740.1

166. 3-hydroxyacyl-[acyl-carrier-protein] dehydratase (n-C18:0) (rxn07979_c0), EC 4.2.1.61
   R-3-Hydroxyoctadecanoyl-acyl-carrierprotein- ⇌ trans-octadec-2-enoyl-[acyl-carrier protein] + H2O  (cytosol)
   Genes: AJC12165.1

167. 3-Oxooctodecanoyl-ACP:malonyl-[acyl-carrier-protein] C-acyltransferase (decarboxylating) (rxn05460_c0), EC 2.3.1.0
   hexadecanoyl-acp + Malonyl-acyl-carrierprotein- → CO2 + ACP + 3-Oxooctodecanoyl-ACP  (cytosol)
   Genes: AJC12166.1

168. 3-Hydroxyoctodecanoyl-ACP:NADP+ oxidoreductase (rxn05461_c0), EC 1.1.1.0
   3-Oxooctodecanoyl-ACP + NADPH + H+ ⇌ 3-Hydroxyoctodecanoyl-ACP + NADP  (cytosol)
   Genes: AJC12427.1 or AJC12167.1

169. trans-Octodec-2-enoyl-ACP hydro-lyase (rxn05462_c0), EC 4.2.1.0
   3-Hydroxyoctodecanoyl-ACP ⇌ trans-Octodec-2-enoyl-ACP + H2O  (cytosol)
   Genes: AJC12165.1

170. anteisopentadecanoyl-Diacylglycerol kinase (rxn10257_c0), EC 2.7.1.107
   1,2-Dianteisopentadecanoyl-sn-glycerol + ATP ⇌ ADP + 1,2-dianteisopentadecanoyl-sn-glycerol 3-phosphate  (cytosol)
   Genes: AJC11954.1

171. anteisopentadecanoyl-phosphatidate cytidylyltransferase (rxn10224_c0), EC 2.7.7.41
   1,2-dianteisopentadecanoyl-sn-glycerol 3-phosphate + CTP → PPi + H+ + CDP-1,2-dianteisopentadecanoylglycerol  (cytosol)
   Genes: AJC11740.1

172. 9-methyl-3-oxo-decanoyl-ACP:NADP+ oxidoreductase (rxn05393_c0), EC 1.1.1.0
   9-methyl-3-oxo-decanoyl-ACP + NADPH + H+ ⇌ 9-methyl-3-hydroxy-decanoyl-ACP + NADP  (cytosol)
   Genes: AJC12427.1

173. 9-methyl-3-hydroxy-decanoyl-ACP hydro-lyase (rxn05394_c0), EC 4.2.1.0
   9-methyl-3-hydroxy-decanoyl-ACP ⇌ 9-methyl-trans-dec-2-enoyl-ACP + H2O  (cytosol)
   Genes: AJC12165.1

174. Lysophospholipase L2 (2-acylglycerophosphoethanolamine, n-C14:1) (rxn08840_c0), EC 3.1.1.5
   2-Acyl-sn-glycero-3-phosphoethanolamine tetradec-7-enoyl + H2O → H+ + Glycerophosphoethanolamine + tetradecenoate  (cytosol)
   Genes: AJC11512.1

175. FACOAL140(ISO) (rxn05247_c0), EC 6.2.1.3
   fa1 + ATP + CoA → fa1coa + PPi + AMP  (cytosol)
   Genes: AJC12566.1 or AJC12432.1

176. Carnitine-CoA Ligase (rxn08255_c0)
   ATP + CoA + Carnitine → ADP + Phosphate + Carnitinyl-CoA  (cytosol)
   Genes: AJC12471.1 or AJC12471.1

177. Glycerone phosphate phosphohydrolase (alkaline optimum) (rxn00743_c0), EC 3.1.3.1, 3.1.3.2
   H2O + Glycerone-phosphate → Glycerone + Phosphate  (cytosol)
   Genes: AJC11581.1

178. FACOAL170(ISO) (rxn05252_c0), EC 6.2.1.3
   fa11 + ATP + CoA → fa11coa + PPi + AMP  (cytosol)
   Genes: AJC12566.1 or AJC12432.1

179. Lysophospholipase L1 (2-acylglycerophosphoethanolamine, n-C18:0) (periplasm) (rxn08808_c0), EC 3.1.1.5
   H2O + H+ + L-2-Lysophosphatidylethanolamine → Glycerophosphoethanolamine + ocdca  (cytosol)
   Genes: AJC11512.1

180. D-glucose-6-phosphate aldose-ketose-isomerase (rxn00558_c0), EC 5.3.1.9
   D-glucose-6-phosphate ⇌ D-fructose-6-phosphate  (cytosol)
   Genes: AJC12595.1

181. FACOAL150(ISO) (rxn05249_c0), EC 6.2.1.3
   fa3 + ATP + CoA → fa3coa + PPi + AMP  (cytosol)
   Genes: AJC12566.1 or AJC12432.1

182. Lysophospholipase L2 (2-acylglycerophosphotidate, n-C14:1) (rxn08819_c0), EC 3.1.1.5
   2-tetradec-7-enoyl-sn-glycerol 3-phosphate + H2O → 2 H+ + Glycerol-3-phosphate + tetradecenoate  (cytosol)
   Genes: AJC11512.1

183. murein D,D-endopeptidase (murein4px4px4p) (periplasm) (rxn08898_c0)
   three disacharide linked murein units (tetrapeptide crosslinked tetrapeptide (A2pm->D-ala) & tetrapeptide corsslinked tetrapeptide (A2pm->D-ala)) (middle of chain) + H2O ⇌ three disacharide linked murein units (tetrapeptide crosslinked tetrapeptide (A2pm->D-ala), one uncrosslinked tetrapaptide) (middle of chain)  (cytosol)
   Genes: AJC11988.1

184. diacylglycerol kinase (n-C12:0) (rxn08294_c0), EC 2.7.1.107
   1,2-Diacyl-sn-glycerol didodecanoyl + ATP → ADP + 1,2-didodecanoyl-sn-glycerol 3-phosphate  (cytosol)
   Genes: AJC11954.1

185. CDP-diacylglycerol synthetase (n-C12:0) (rxn08306_c0), EC 2.7.7.41
   1,2-didodecanoyl-sn-glycerol 3-phosphate + CTP → CDP-1,2-didodecanoylglycerol + PPi + H+  (cytosol)
   Genes: AJC11740.1

186. 6-methyl-3-oxo-heptanoyl-ACP:NADP+ oxidoreductase (rxn05414_c0), EC 1.1.1.0
   6-methyl-3-oxo-heptanoyl-ACP + NADPH + H+ ⇌ 6-methyl-3-hydroxy-heptanoyl-ACP + NADP  (cytosol)
   Genes: AJC12427.1

187. Undecaprenyl-diphospho-N-acetylmuramoyl-(N-acetylglucosamine)- (rxn03409_c0), EC 6.3.1.2
   ATP + NH3 + Undecaprenyl-diphospho-N-acetylmuramoyl--N-acetylglucosamine-L-ala-D-glu-meso-2-6-diaminopimeloyl-D-ala-D-ala → Undecaprenyl-diphospho-N-acetylmuramoyl-(N-acetylglucosamine)-L-alanyl-D-glutaminyl-meso-2,6-diaminopimeloyl-D-alanyl-D-alanine + ADP + Phosphate + H+  (cytosol)
   Genes: AJC12289.1

188. adenylate kinase (Inorganic triphosphate) (rxn10052_c0)
   Triphosphate + AMP ⇌ ADP + PPi  (cytosol)
   Genes: AJC12370.1

189. 3-hydroxyacyl-[acyl-carrier-protein] dehydratase (n-C14:1) (rxn07977_c0), EC 4.2.1.61
   (R)-3-hydroxy-cis-myristol-7-eoyl-[acyl-carrier protein] ⇌ trans-3-cis-7-myristoleoyl-[acyl-carrier protein] + H2O  (cytosol)
   Genes: AJC12165.1

190. 8-methyl-3-oxo-decanoyl-ACP:NADP+ oxidoreductase (rxn05368_c0), EC 1.1.1.0
   8-methyl-3-oxo-decanoyl-ACP + NADPH + H+ ⇌ 8-methyl-3-hydroxy-decanoyl-ACP + NADP  (cytosol)
   Genes: AJC12427.1

191. 4-methyl-3-oxo-hexanoyl-ACP:NADP+ oxidoreductase (rxn05360_c0), EC 1.1.1.0
   4-methyl-3-oxo-hexanoyl-ACP + NADPH + H+ ⇌ 4-methyl-3-hydroxy-hexanoyl-ACP + NADP  (cytosol)
   Genes: AJC12427.1

192. Cystathionine L-homocysteine-lyase (deaminating) (rxn00950_c0), EC 4.4.1.8
   H2O + Cystathionine → NH3 + Pyruvate + Homocysteine  (cytosol)
   Genes: AJC12381.1

193. 4-amino-2-methyl-5-phosphomethylpyrimidine synthetase (rxn08131_c0)
   H2O + NAD + AIR ⇌ NADH + 2 Formate + 4 H+ + 4-Amino-5-phosphomethyl-2-methylpyrimidine  (cytosol)
   Genes: AJC12309.1

194. isotetradecanoyl-Diacylglycerol kinase (rxn10255_c0), EC 2.7.1.107
   1,2-Diisotetradecanoyl-sn-glycerol + ATP ⇌ ADP + 1,2-diisotetradecanoyl-sn-glycerol 3-phosphate  (cytosol)
   Genes: AJC11954.1

195. isotetradecanoyl-phosphatidate cytidylyltransferase (rxn10222_c0), EC 2.7.7.41
   1,2-diisotetradecanoyl-sn-glycerol 3-phosphate + CTP → CDP-1,2-diisotetradecanoylglycerol + PPi + H+  (cytosol)
   Genes: AJC11740.1

196. 10-methyl-3-oxo-dodecanoyl-ACP:NADP+ oxidoreductase (rxn05372_c0), EC 1.1.1.0
   10-methyl-3-oxo-dodecanoyl-ACP + NADPH + H+ ⇌ 10-methyl-3-hydroxy-dodecanoyl-ACP + NADP  (cytosol)
   Genes: AJC12427.1

197. 12-methyl-3-oxo-tridecanoyl-ACP:NADP+ oxidoreductase (rxn05426_c0), EC 1.1.1.0
   12-methyl-3-oxo-tridecanoyl-ACP + NADPH + H+ ⇌ 12-methyl-3-hydroxy-tridecanoyl-ACP + NADP  (cytosol)
   Genes: AJC12427.1

198. D-Carnitine-CoA Ligase (rxn08260_c0)
   D-Carnitine + ATP + CoA + H+ → D-carnitinyl-CoA + ADP + Phosphate  (cytosol)
   Genes: AJC12471.1 or AJC12471.1

199. Nucleoside triphosphate pyrophosphorylase (dttp) (rxn09014_c0), EC 3.6.1.-
   H2O + TTP → PPi + 2 H+ + dTMP  (cytosol)
   Genes: AJC12448.1

200. diacylglycerol kinase (n-C14:0) (rxn08295_c0), EC 2.7.1.107
   1,2-Diacyl-sn-glycerol ditetradecanoyl + ATP → ADP + 1,2-ditetradecanoyl-sn-glycerol 3-phosphate  (cytosol)
   Genes: AJC11954.1

201. CDP-diacylglycerol synthetase (n-C14:0) (rxn08307_c0), EC 2.7.7.41
   1,2-ditetradecanoyl-sn-glycerol 3-phosphate + CTP → PPi + H+ + CDP-1,2-ditetradecanoylglycerol  (cytosol)
   Genes: AJC11740.1

202. diacylglycerol kinase (n-C16:1) (rxn08298_c0), EC 2.7.1.107
   1,2-Diacyl-sn-glycerol dihexadec-9-enoyl + ATP → ADP + 1,2-dihexadec-9-enoyl-sn-glycerol 3-phosphate  (cytosol)
   Genes: AJC11954.1

203. CDP-diacylglycerol synthetase (n-C16:1) (rxn08310_c0), EC 2.7.7.41
   1,2-dihexadec-9-enoyl-sn-glycerol 3-phosphate + CTP → CDP-1,2-dihexadec-9-enoylglycerol + PPi + H+  (cytosol)
   Genes: AJC11740.1

204. rxn04132 (rxn04132_c0)
   5-Hydroxyisourate + H2O → CO2 + H+ + (R)-Allantoin  (cytosol)

205. rxn04133 (rxn04133_c0)
   H2O + 5-Hydroxyisourate → Allantoin + CO2 + H+  (cytosol)

206. RXN-13329 (rxn23589_c0)
   Glyoxalate + NH3 → Iminoglycine + H2O  (cytosol)

207. rxn12008 (rxn12008_c0), EC 2.5.1.-
   all-trans-Heptaprenyl diphosphate + Isopentenyldiphosphate → PPi + H+ + Farnesylfarnesylgeraniol  (cytosol)

208. O-Succinylbenzoyl-CoA 1,4-dihydroxy-2-naphthoate-lyase (rxn02898_c0), EC 4.1.3.36
   Succinylbenzoyl-CoA → CoA + 1-4-Dihydroxy-2-naphthoate  (cytosol)

209. TECA4S (rxn10197_c0)
   30 UDP-N-acetyl-D-galactosamine + H2O + 30 UDP-glucose → 30 UDP + 30 H+ + 30 UMP + tcam  (cytosol)

210. stearoyl-UDP-glucosyltransferase (monoglucosyl) (rxn10282_c0)
   UDP-glucose + 1,2-Diacyl-sn-glycerol dioctadecanoyl → Monoglucosyl-1,2 distearoylglycerol + UDP  (cytosol)

211. stearoyl-UDP-glucosyltransferase (diglucosyl) (rxn10273_c0)
   UDP-glucose + Monoglucosyl-1,2 distearoylglycerol → UDP + Diglucosyl-1,2 distearoylglycerol  (cytosol)

212. stearoyl-lipoteichoic acid synthesis (n=24), linked, unsubstituted (rxn10291_c0), EC 2.7.8.12
   24 CDPglycerol + Diglucosyl-1,2 distearoylglycerol → 24 CMP + 24 H+ + Stearoyllipoteichoic acid (n=24), linked, unsubstituted  (cytosol)

213. stearoyl-lipoteichoic acid synthesis (n=24), linked, N-acetylglucosamine substituted (rxn10309_c0), EC 2.7.8.-
   24 UDP-N-acetylglucosamine + Stearoyllipoteichoic acid (n=24), linked, unsubstituted → 24 UDP + Stearoyllipoteichoic acid (n=24), linked, N-acetyl-D-glucosamine  (cytosol)

214. stearoyl-lipoteichoic acid synthesis (n=24), linked, glucose substituted (rxn10300_c0), EC 2.4.1.52
   24 UDP-glucose + Stearoyllipoteichoic acid (n=24), linked, unsubstituted → 24 UDP + Stearoyllipoteichoic acid (n=24), linked, glucose substituted  (cytosol)

215. Adenosine 3',5'-bisphosphate 3'-phosphohydrolase (rxn00137_c0), EC 3.1.3.7
   H2O + Adenosine 3-5-bisphosphate → Phosphate + AMP  (cytosol)

216. Maltodextrin glucosidase (maltotetraose) (rxn08933_c0)
   D-Glucose + Amylotriose → H2O + Maltotetraose  (cytosol)

217. Maltodextrin phosphorylase (maltopentaose) (rxn08941_c0)
   Maltotetraose + Glucose-1-phosphate → Maltopentaose + Phosphate  (cytosol)

218. alpha-amylase (rxn10348_c0)
   Maltopentaose → Amylose  (cytosol)

219. 1,4-alpha-glucan branching enzyme (rxn09399_c0), EC 2.4.1.18
   Amylose → Glycogen  (cytosol)

220. 1,4-alpha-glucan-branching enzyme (rxn05740_c0)
   Phosphate + Glycogen → Glucose-1-phosphate + glycogen(n-1)  (cytosol)

221. alpha-D-Glucose-1-phosphate:alpha-D-glucose-1-phosphate 4-alpha-D-glucosyltransferase (dephosphorylating) (rxn00703_c0), EC 2.4.1.139
   H2O + 2 Glucose-1-phosphate → 2 Phosphate + Maltose  (cytosol)

222. CDP-glycerol:poly(glycerophosphate) glycerophosphotransferase (rxn10192_c0), EC 2.7.8.12
   45 CDPglycerol + N-Acetyl-beta-D-mannosaminyl-1,4-N-acetyl-D- glucosaminyldiphosphoundecaprenol → 45 CMP + 45 H+ + Prenol-45n teichoic acid  (cytosol)

223. Poly(glycerol-phosphate) alpha-glucosyltransferase (rxn10193_c0), EC 2.4.1.52
   45 UDP-glucose + Prenol-45n teichoic acid → 45 UDP + Prenol-45n teichoic acid-glucose substituted  (cytosol)

224. 3-oxoacyl-[acyl-carrier-protein] reductase (rxn12943_c0)
   NADPH + H+ + 3-oxotetradecanoyl-acp → 3-hydroxytetradecanoyl-acp + NADP  (cytosol)

225. 3-hydroxyacyl-[acyl-carrier-protein] dehydrase (rxn12934_c0)
   3-hydroxytetradecanoyl-acp → H2O + (2E)-Tetradecenoyl-[acp]  (cytosol)

226. CYSTATHIONASE-RXN (rxn19346_c0)
   H2O + (2R)-2-azaniumyl-4-{[(2R)-2-azaniumyl-2-carboxylatoethyl]sulfanyl}butanoate → L-Cysteine + L-Homoserine  (cytosol)

227. 4-amino-2-methyl-5-phosphomethylpyrimidine synthetase (rxn10095_c0)
   H2O + AIR → 2 Formate + 4 H+ + 4-Amino-5-phosphomethyl-2-methylpyrimidine  (cytosol)

228. biotin-carboxyl-carrier-protein:carbon-dioxide ligase (ADP-forming) (rxn06672_c0), EC 6.3.4.14
   H2CO3 + Holo-[carboxylase] + ATP → Carboxybiotin-carboxyl-carrier protein + ADP + Phosphate + H+  (cytosol)
   Genes: AJC12440.1 and (AJC12441.1 or AJC12673.1)

229. Acetyl-CoA:carbon-dioxide ligase (ADP-forming) (rxn06673_c0), EC 6.4.1.2
   Acetyl-CoA + Carboxybiotin-carboxyl-carrier protein → Malonyl-CoA + Holo-[carboxylase]  (cytosol)
   Genes: AJC12164.1

230. NADH dehydrogenase (menaquinone-8 & 0 protons) (rxn08971_c0), EC 1.6.5.3
   Menaquinone 8 + NADH + H+ → Menaquinol 8 + NAD  (cytosol)
   Genes: AJC12070.1

231. fumarate reductase (rxn08527_c0), EC 1.3.99.1
   Fumarate + Menaquinol 8 ⇌ Succinate + Menaquinone 8  (cytosol)
   Genes: AJC11443.1 or AJC11415.1 or AJC12044.1 or AJC11406.1

232. fumarate reductase (rxn08528_c0), EC 1.3.99.1
   Fumarate + 2-Demethylmenaquinol 8 ⇌ Succinate + 2-Demethylmenaquinone 8  (cytosol)
   Genes: AJC11443.1 or AJC11415.1 or AJC12044.1 or AJC11406.1

233. quinone reductase (rxn08976_c0), EC 1.6.5.2, 1.6.5.3
   2-Demethylmenaquinone 8 + NADH + H+ → NAD + 2-Demethylmenaquinol 8  (cytosol)
   Genes: AJC12070.1

234. Trimethylamine N-oxide reductase (demethylmenaquinol 8) (rxn09315_c0)
   (CH3)3NO + H+ + 2-Demethylmenaquinol 8 ⇌ (CH3)3N + H2O + 2-Demethylmenaquinone 8  (cytosol)
   Genes: AJC12663.1 or AJC11437.1 or AJC11410.1 or AJC11436.1 or AJC11409.1 or AJC11440.1 or AJC12662.1 or AJC11438.1

235. Dimethyl sulfoxide reductase (Demethylmenaquinol 8) (rxn08356_c0)
   DMSO + 2-Demethylmenaquinol 8 ⇌ H2O + Methyl sulfide + 2-Demethylmenaquinone 8  (cytosol)
   Genes: AJC12663.1 or AJC11437.1 or AJC11410.1 or AJC11436.1 or AJC11409.1 or AJC11440.1 or AJC12662.1 or AJC11438.1

236. Dimethyl sulfoxide reductase (Menaquinol 8) (rxn08354_c0)
   DMSO + Menaquinol 8 ⇌ Methyl sulfide + H2O + Menaquinone 8  (cytosol)
   Genes: AJC12663.1 or AJC11437.1 or AJC11410.1 or AJC11436.1 or AJC11409.1 or AJC11440.1 or AJC12662.1 or AJC11438.1

237. L-Lactate dehydrogenase (menaquinone) (rxn08793_c0), EC 1.1.2.3
   L-Lactate + Menaquinone 8 → Pyruvate + Menaquinol 8  (cytosol)
   Genes: AJC12477.1